Path2Models BMID000000142389: Sphingolipid metabolism
Organism: Arthrospira platensis (strain NIES-39 / IAM M-135)
2 reactions and 1 gene.
The model assigns no subsystems; reactions are grouped by the KEGG pathway of their KEGG reaction, so a group may be only a fragment of its pathway. Arrows are two-way because the pipeline did not curate directions.

- H(+) + sphingosine 1-phosphate + ADP ⇌ sphingosine(1+) + ATP in the intracellular. ATP:sphingosine 1-phosphotransferase (EC 2.7.1.91), encoded by NIES39_J01510. KEGG R01926.
- H(+) + (2S,3R)-2-azaniumyl-3-hydroxyoctadecyl phosphate + ADP ⇌ ATP + sphinganine in the intracellular. ATP:sphinganine 1-phosphotransferase (EC 2.7.1.91), encoded by NIES39_J01510. KEGG R02976.